Pathway: Naphthalene degradation - Staphylococcus aureus USA300-ISMMS1 (MRSA)
KEGG pathway saui00626
Organism: Staphylococcus aureus USA300-ISMMS1 (MRSA) (Prokaryotes > Bacteria > Bacilli > Staphylococcus)
Projected from a reference pathway through KEGG orthologs, so not all of it need apply to this organism.
Class: Metabolism > Xenobiotics biodegradation and metabolism

[Reactions]
  1-Hydroxymethylnaphthalene => 1-Naphthaldehyde. 1-Hydroxymethylnaphthalene + NAD+ <=> 1-Naphthaldehyde + NADH + H+ (R06917, EC 1.1.1.1). Catalysed by acetaldehyde dehydrogenase / alcohol dehydrogenase: AZ30_00780; alcohol dehydrogenase, propanol-preferring: adhP (AZ30_03105).
  (2-Naphthyl)methanol => 2-Naphthaldehyde. (2-Naphthyl)methanol + NAD+ <=> 2-Naphthaldehyde + NADH + H+ (R06927, EC 1.1.1.1). Catalysed by acetaldehyde dehydrogenase / alcohol dehydrogenase: AZ30_00780; alcohol dehydrogenase, propanol-preferring: adhP.
